A KEGG organism pathway
Organism: Novosphingobium sp. BL-52-GroH (Prokaryotes > Bacteria > Alphaproteobacteria > Novosphingobium)
Projected from a reference pathway through KEGG orthologs, so not all of it need apply to this organism.
Only part of this genome's gene assignments is listed here.

Reaction sequence 1 (genes listed for only part of it):
1) Dimethylallyl diphosphate + Isopentenyl diphosphate => Geranyl diphosphate. Dimethylallyl diphosphate + Isopentenyl diphosphate <=> Diphosphate + Geranyl diphosphate (R01658, EC 2.5.1.1). Catalysed by farnesyl diphosphate synthase: ACFFDA_13410.
2) Geranyl diphosphate + Isopentenyl diphosphate => trans,trans-Farnesyl diphosphate. Geranyl diphosphate + Isopentenyl diphosphate <=> Diphosphate + trans,trans-Farnesyl diphosphate (R02003, EC 2.5.1.10). Catalysed by farnesyl diphosphate synthase: ACFFDA_13410.
3) trans,trans-Farnesyl diphosphate + Isopentenyl diphosphate => Geranylgeranyl diphosphate. Reaction R02061.

Further reactions:
- Acetyl-CoA <=> Acetoacetyl-CoA. 2 Acetyl-CoA <=> CoA + Acetoacetyl-CoA (R00238, EC 2.3.1.9). Catalysed by acetyl-CoA C-acetyltransferase: ACFFDA_04685, bktB (ACFFDA_05485).
- 1-Deoxy-D-xylulose 5-phosphate => 2-C-Methyl-D-erythritol 4-phosphate. 2-C-Methyl-D-erythritol 4-phosphate + NADP+ <=> 1-Deoxy-D-xylulose 5-phosphate + NADPH + H+ (R05688, EC 1.1.1.267). Catalysed by 1-deoxy-D-xylulose-5-phosphate reductoisomerase: dxr (ACFFDA_16955).
- 2-C-Methyl-D-erythritol 2,4-cyclodiphosphate => 1-Hydroxy-2-methyl-2-butenyl 4-diphosphate. 2-C-Methyl-D-erythritol 2,4-cyclodiphosphate + 2 Reduced ferredoxin <=> 1-Hydroxy-2-methyl-2-butenyl 4-diphosphate + H2O + 2 Oxidized ferredoxin (R08689, EC 1.17.7.1). Catalysed by (E)-4-hydroxy-3-methylbut-2-enyl-diphosphate synthase: ispG (ACFFDA_21150).
- 2-C-Methyl-D-erythritol 2,4-cyclodiphosphate => 1-Hydroxy-2-methyl-2-butenyl 4-diphosphate. 1-Hydroxy-2-methyl-2-butenyl 4-diphosphate + H2O + Oxidized flavodoxin <=> 2-C-Methyl-D-erythritol 2,4-cyclodiphosphate + Reduced flavodoxin (R10859, EC 1.17.7.3). Catalysed by (E)-4-hydroxy-3-methylbut-2-enyl-diphosphate synthase: ispG.
- trans,trans-Farnesyl diphosphate => di-trans,poly-cis-Undecaprenyl diphosphate. trans,trans-Farnesyl diphosphate + 8 Isopentenyl diphosphate <=> di-trans,poly-cis-Undecaprenyl diphosphate + 8 Diphosphate (R06447, EC 2.5.1.31). Catalysed by undecaprenyl diphosphate synthase: uppS (ACFFDA_16965).

Name of this pathway: Terpenoid backbone biosynthesis - Novosphingobium sp. BL-52-GroH
KEGG pathway novb00900
Class: Metabolism > Metabolism of terpenoids and polyketides
